Pathway: 2-Oxocarboxylic acid metabolism - Leptotrichia trevisanii
KEGG pathway lte01210
Organism: Leptotrichia trevisanii (Prokaryotes > Bacteria > Fusobacteriota > Leptotrichia)
Genes are placed on KEGG's reference pathway by orthology. The organism may not use every step.
Only part of this genome's gene assignments is listed here.
Class: Pathway map

[Valine/isoleucine biosynthesis, pyruvate => valine / 2-oxobutanoate => isoleucine (module M00019, complete in this genome)]
1) Pyruvate => (S)-2-Acetolactate. (S)-2-Acetolactate + CO2 <=> 2 Pyruvate (R00226, EC 2.2.1.6). Catalysed by acetolactate synthase I/II/III large subunit: JMUB4039_0681; acetolactate synthase I/III small subunit: JMUB4039_0682.
2) (S)-2-Acetolactate <=> 3-Hydroxy-3-methyl-2-oxobutanoic acid (R05071, EC 1.1.1.86). Catalysed by ketol-acid reductoisomerase: JMUB4039_0717.
3) 3-Hydroxy-3-methyl-2-oxobutanoic acid => (R)-2,3-Dihydroxy-3-methylbutanoate. (R)-2,3-Dihydroxy-3-methylbutanoate + NADP+ <=> 3-Hydroxy-3-methyl-2-oxobutanoic acid + NADPH + H+ (R04440, EC 1.1.1.86). Catalysed by ketol-acid reductoisomerase: JMUB4039_0717.
* Alternative to steps 2-3: (S)-2-Acetolactate => (R)-2,3-Dihydroxy-3-methylbutanoate. (R)-2,3-Dihydroxy-3-methylbutanoate + NADP+ <=> (S)-2-Acetolactate + NADPH + H+ (R04439, EC 1.1.1.86). Catalysed by ketol-acid reductoisomerase: JMUB4039_0717.
4) (R)-2,3-Dihydroxy-3-methylbutanoate => 3-Methyl-2-oxobutanoic acid. (R)-2,3-Dihydroxy-3-methylbutanoate <=> 3-Methyl-2-oxobutanoic acid + H2O (R04441, EC 4.2.1.9). Catalysed by dihydroxy-acid dehydratase: JMUB4039_0677.
5) 3-Methyl-2-oxobutanoic acid <=> L-Valine. L-Valine + 2-Oxoglutarate <=> 3-Methyl-2-oxobutanoic acid + L-Glutamate (R01214, EC 2.6.1.42). Catalysed by branched-chain amino acid aminotransferase: JMUB4039_0308.
6) New starting compound: 2-Oxobutanoate => (S)-2-Aceto-2-hydroxybutanoate. Pyruvate + 2-Oxobutanoate <=> (S)-2-Aceto-2-hydroxybutanoate + CO2 (R08648, EC 2.2.1.6). Catalysed by acetolactate synthase I/II/III large subunit: JMUB4039_0681; acetolactate synthase I/III small subunit: JMUB4039_0682.
7) (S)-2-Aceto-2-hydroxybutanoate <=> (R)-3-Hydroxy-3-methyl-2-oxopentanoate (R05069, EC 1.1.1.86). Catalysed by ketol-acid reductoisomerase: JMUB4039_0717.
8) (R)-3-Hydroxy-3-methyl-2-oxopentanoate => (R)-2,3-Dihydroxy-3-methylpentanoate. (R)-2,3-Dihydroxy-3-methylpentanoate + NADP+ <=> (R)-3-Hydroxy-3-methyl-2-oxopentanoate + NADPH + H+ (R05068, EC 1.1.1.86). Catalysed by ketol-acid reductoisomerase: JMUB4039_0717.
9) (R)-2,3-Dihydroxy-3-methylpentanoate => (S)-3-Methyl-2-oxopentanoic acid. (R)-2,3-Dihydroxy-3-methylpentanoate <=> (S)-3-Methyl-2-oxopentanoic acid + H2O (R05070, EC 4.2.1.9). Catalysed by dihydroxy-acid dehydratase: JMUB4039_0677.
10) (S)-3-Methyl-2-oxopentanoic acid <=> L-Isoleucine. L-Isoleucine + 2-Oxoglutarate <=> (S)-3-Methyl-2-oxopentanoic acid + L-Glutamate (R02199, EC 2.6.1.42). Catalysed by branched-chain amino acid aminotransferase: JMUB4039_0308.

[Citrate cycle, first carbon oxidation, oxaloacetate => 2-oxoglutarate (module M00010, complete in this genome)]
1) Oxaloacetate + Acetyl-CoA => Citrate. Citrate + CoA <=> Acetyl-CoA + H2O + Oxaloacetate (R00351, EC 2.3.3.5). Catalysed by 2-methylcitrate synthase: JMUB4039_1560.
2) Citrate => Isocitrate. Citrate <=> cis-Aconitate + H2O (R01325, EC 4.2.1.3). Catalysed by aconitate hydratase A / 2-methylisocitrate dehydratase: JMUB4039_1562. Then: Isocitrate <=> cis-Aconitate + H2O (R01900, EC 4.2.1.3). Catalysed by aconitate hydratase A / 2-methylisocitrate dehydratase: JMUB4039_1562. Alternatively: Citrate <=> Isocitrate (R01324, EC 4.2.1.3). Catalysed by aconitate hydratase A / 2-methylisocitrate dehydratase: JMUB4039_1562.
3) Isocitrate => 2-Oxoglutarate. Isocitrate + NAD+ <=> 2-Oxoglutarate + CO2 + NADH + H+ (R00709, EC 1.1.1.41). Catalysed by isocitrate dehydrogenase (NAD+): JMUB4039_1561.

[Leucine biosynthesis, 2-oxoisovalerate => 2-oxoisocaproate (module M00432, complete in this genome)]
1) 3-Methyl-2-oxobutanoic acid + Acetyl-CoA => alpha-Isopropylmalate. alpha-Isopropylmalate + CoA <=> Acetyl-CoA + 3-Methyl-2-oxobutanoic acid + H2O (R01213, EC 2.3.3.13). Catalysed by 2-isopropylmalate synthase: JMUB4039_0685.
2) alpha-Isopropylmalate => (2R,3S)-3-Isopropylmalate. alpha-Isopropylmalate <=> 2-Isopropylmaleate + H2O (R03968, EC 4.2.1.33). Catalysed by 3-isopropylmalate/(R)-2-methylmalate dehydratase large subunit: JMUB4039_0698; 3-isopropylmalate/(R)-2-methylmalate dehydratase small subunit: JMUB4039_0701. Then: (2R,3S)-3-Isopropylmalate <=> 2-Isopropylmaleate + H2O (R04001, EC 4.2.1.33). Catalysed by 3-isopropylmalate/(R)-2-methylmalate dehydratase large subunit: JMUB4039_0698; 3-isopropylmalate/(R)-2-methylmalate dehydratase small subunit: JMUB4039_0701.
3) (2R,3S)-3-Isopropylmalate => 4-Methyl-2-oxopentanoate. (2R,3S)-3-Isopropylmalate + NAD+ <=> (2S)-2-Isopropyl-3-oxosuccinate + NADH + H+ (R04426, EC 1.1.1.85). Catalysed by 3-isopropylmalate dehydrogenase: JMUB4039_0711. Then: 4-Methyl-2-oxopentanoate + CO2 <=> (2S)-2-Isopropyl-3-oxosuccinate (R01652). Non-enzymatic.

[Pyruvate oxidation, pyruvate => acetyl-CoA (module M00307, complete in this genome)]
1) Pyruvate + Thiamin diphosphate => 2-(alpha-Hydroxyethyl)thiamine diphosphate. Pyruvate + Thiamin diphosphate <=> 2-(alpha-Hydroxyethyl)thiamine diphosphate + CO2 (R00014, EC 1.2.4.1, 2.2.1.6). Catalysed by pyruvate dehydrogenase E1 component subunit alpha: JMUB4039_0648; pyruvate dehydrogenase E1 component subunit beta: JMUB4039_0649; acetolactate synthase I/II/III large subunit: JMUB4039_0681; acetolactate synthase I/III small subunit: JMUB4039_0682.
2) 2-(alpha-Hydroxyethyl)thiamine diphosphate + Enzyme N6-(lipoyl)lysine <=> [Dihydrolipoyllysine-residue acetyltransferase] S-acetyldihydrolipoyllysine + Thiamin diphosphate (R03270, EC 1.2.4.1). Catalysed by pyruvate dehydrogenase E1 component subunit alpha: JMUB4039_0648; pyruvate dehydrogenase E1 component subunit beta: JMUB4039_0649.
3) [Dihydrolipoyllysine-residue acetyltransferase] S-acetyldihydrolipoyllysine => Acetyl-CoA + Enzyme N6-(dihydrolipoyl)lysine. Acetyl-CoA + Enzyme N6-(dihydrolipoyl)lysine <=> CoA + [Dihydrolipoyllysine-residue acetyltransferase] S-acetyldihydrolipoyllysine (R02569, EC 2.3.1.12). Catalysed by pyruvate dehydrogenase E2 component (dihydrolipoyllysine-residue acetyltransferase): JMUB4039_0650.
* Alternative to steps 1-3: Pyruvate => Acetyl-CoA. Pyruvate + CoA + NAD+ <=> Acetyl-CoA + CO2 + NADH + H+ (R00209, EC 1.2.1.104). Catalysed by pyruvate dehydrogenase E1 component subunit alpha: JMUB4039_0648; pyruvate dehydrogenase E1 component subunit beta: JMUB4039_0649; dihydrolipoyl dehydrogenase: lpdA (JMUB4039_0651); pyruvate dehydrogenase E2 component (dihydrolipoyllysine-residue acetyltransferase): JMUB4039_0650. Alternatively: 2 Reduced ferredoxin + Acetyl-CoA + CO2 + 2 H+ <=> 2 Oxidized ferredoxin + Pyruvate + CoA (R01196, EC 1.2.7.1). Catalysed by pyruvate-ferredoxin/flavodoxin oxidoreductase: JMUB4039_0339. Alternatively: Pyruvate + CoA + Oxidized flavodoxin <=> Acetyl-CoA + CO2 + Reduced flavodoxin (R10866, EC 1.2.8.1). Catalysed by pyruvate-ferredoxin/flavodoxin oxidoreductase: JMUB4039_0339.
4) Enzyme N6-(dihydrolipoyl)lysine => Enzyme N6-(lipoyl)lysine. Enzyme N6-(dihydrolipoyl)lysine + NAD+ <=> Enzyme N6-(lipoyl)lysine + NADH + H+ (R07618, EC 1.8.1.4). Catalysed by dihydrolipoyl dehydrogenase: lpdA.

[Isoleucine biosynthesis, pyruvate => 2-oxobutanoate (module M00535, partly present)]
1) Pyruvate => (R)-2-Methylmalate. Reaction R07399.
2) (R)-2-Methylmalate => 2-Methylmaleate. (R)-2-Methylmalate <=> 2-Methylmaleate + H2O (R03896, EC 4.2.1.35). Catalysed by 3-isopropylmalate/(R)-2-methylmalate dehydratase large subunit: JMUB4039_0698; 3-isopropylmalate/(R)-2-methylmalate dehydratase small subunit: JMUB4039_0701.
3) 2-Methylmaleate => D-erythro-3-Methylmalate. 2-Methylmaleate + H2O <=> D-erythro-3-Methylmalate (R03898, EC 4.2.1.35). Catalysed by 3-isopropylmalate/(R)-2-methylmalate dehydratase large subunit: JMUB4039_0698; 3-isopropylmalate/(R)-2-methylmalate dehydratase small subunit: JMUB4039_0701.
4) D-erythro-3-Methylmalate => 2-Oxobutanoate. 2-Oxobutanoate + CO2 + NADH + H+ <=> D-erythro-3-Methylmalate + NAD+ (R00994, EC 1.1.1.85). Catalysed by 3-isopropylmalate dehydrogenase: JMUB4039_0711.

[Further reactions]
* L-Aspartate => 4-Phospho-L-aspartate. ATP + L-Aspartate <=> ADP + 4-Phospho-L-aspartate (R00480, EC 2.7.2.4). Catalysed by aspartate kinase: JMUB4039_0926, JMUB4039_1480.
* 4-Phospho-L-aspartate => L-Aspartate 4-semialdehyde. L-Aspartate 4-semialdehyde + Orthophosphate + NADP+ <=> 4-Phospho-L-aspartate + NADPH + H+ (R02291, EC 1.2.1.11). Catalysed by aspartate-semialdehyde dehydrogenase: JMUB4039_1639.
* Links 2-Oxoglutarate + L-Phenylalanine and L-Glutamate + Phenylpyruvate. L-Phenylalanine + 2-Oxoglutarate <=> Phenylpyruvate + L-Glutamate (R00694, EC 2.6.1.1). Catalysed by aspartate aminotransferase: JMUB4039_1233.
* Links 2-Oxoglutarate + L-Tyrosine and L-Glutamate + 3-(4-Hydroxyphenyl)pyruvate. L-Tyrosine + 2-Oxoglutarate <=> 3-(4-Hydroxyphenyl)pyruvate + L-Glutamate (R00734, EC 2.6.1.1). Catalysed by aspartate aminotransferase: JMUB4039_1233.
* 2-Oxoglutarate => Succinyl-CoA. 2-Oxoglutarate + CoA + NAD+ <=> Succinyl-CoA + CO2 + NADH + H+ (R08549, EC 1.2.1.105). Catalysed by dihydrolipoyl dehydrogenase: lpdA.
* 2-Oxoadipate => Glutaryl-CoA. 2-Oxoadipate + CoA + NAD+ <=> Glutaryl-CoA + CO2 + NADH + H+ (R01933, EC 1.2.1.-). Catalysed by dihydrolipoyl dehydrogenase: lpdA.
* 3-Methyl-2-oxobutanoic acid => 2-Methylpropanoyl-CoA. 3-Methyl-2-oxobutanoic acid + CoA + NAD+ <=> 2-Methylpropanoyl-CoA + CO2 + NADH + H+ (R01210, EC 1.2.1.25). Catalysed by dihydrolipoyl dehydrogenase: lpdA.
* 2-Oxobutanoate <=> (S)-2-Aminobutanoate. (S)-2-Aminobutanoate + 2-Oxoglutarate <=> 2-Oxobutanoate + L-Glutamate (R10991, EC 2.6.1.42). Catalysed by branched-chain amino acid aminotransferase: JMUB4039_0308.
* (S)-3-Methyl-2-oxopentanoic acid => (S)-2-Methylbutanoyl-CoA. (S)-3-Methyl-2-oxopentanoic acid + CoA + NAD+ <=> (S)-2-Methylbutanoyl-CoA + CO2 + NADH + H+ (R03171, EC 1.2.1.25). Catalysed by dihydrolipoyl dehydrogenase: lpdA.
* Oxaloacetate <=> L-Aspartate. L-Aspartate + 2-Oxoglutarate <=> Oxaloacetate + L-Glutamate (R00355, EC 2.6.1.1). Catalysed by aspartate aminotransferase: JMUB4039_1233.
* alpha-Isopropylmalate => (2R,3S)-3-Isopropylmalate. (2R,3S)-3-Isopropylmalate <=> alpha-Isopropylmalate (R10170, EC 4.2.1.33). Catalysed by 3-isopropylmalate/(R)-2-methylmalate dehydratase large subunit: JMUB4039_0698; 3-isopropylmalate/(R)-2-methylmalate dehydratase small subunit: JMUB4039_0701.
* (2R,3S)-3-Isopropylmalate => 4-Methyl-2-oxopentanoate. (2R,3S)-3-Isopropylmalate + NAD+ <=> 4-Methyl-2-oxopentanoate + CO2 + NADH + H+ (R10052, EC 1.1.1.85). Catalysed by 3-isopropylmalate dehydrogenase: JMUB4039_0711.
* 4-Methyl-2-oxopentanoate <=> L-Leucine. L-Leucine + 2-Oxoglutarate <=> 4-Methyl-2-oxopentanoate + L-Glutamate (R01090, EC 2.6.1.42). Catalysed by branched-chain amino acid aminotransferase: JMUB4039_0308.
* 4-Methyl-2-oxopentanoate => 3-Methylbutanoyl-CoA. 4-Methyl-2-oxopentanoate + CoA + NAD+ <=> 3-Methylbutanoyl-CoA + CO2 + NADH + H+ (R01651, EC 1.2.1.25). Catalysed by dihydrolipoyl dehydrogenase: lpdA.
* 2-(2'-Methylthio)ethylmalic acid <=> 3-(2'-Methylthio)ethylmalic acid (R08620, EC 4.2.1.170). Catalysed by 3-isopropylmalate/(R)-2-methylmalate dehydratase large subunit: JMUB4039_0698.
* Links 2-Oxo-5-methylthiopentanoic acid and Homomethionine. 2-Oxo-5-methylthiopentanoic acid + L-Amino acid <=> Homomethionine + 2-Oxo acid (R08622, EC 2.6.1.-). Catalysed by branched-chain amino acid aminotransferase: JMUB4039_0308.
* 2-(3'-Methylthio)propylmalic acid <=> 3-(3'-Methylthio)propylmalic acid (R08624, EC 4.2.1.170). Catalysed by 3-isopropylmalate/(R)-2-methylmalate dehydratase large subunit: JMUB4039_0698.
* Links 2-Oxo-6-methylthiohexanoic acid and Dihomomethionine. 2-Oxo-6-methylthiohexanoic acid + L-Amino acid <=> Dihomomethionine + 2-Oxo acid (R08626, EC 2.6.1.-). Catalysed by branched-chain amino acid aminotransferase: JMUB4039_0308.
* 2-(4'-Methylthio)butylmalic acid <=> 3-(4'-Methylthio)butylmalic acid (R08628, EC 4.2.1.170). Catalysed by 3-isopropylmalate/(R)-2-methylmalate dehydratase large subunit: JMUB4039_0698.
* 2-(5'-Methylthio)pentylmalic acid <=> 3-(5'-Methylthio)pentylmalic acid (R08634, EC 4.2.1.170). Catalysed by 3-isopropylmalate/(R)-2-methylmalate dehydratase large subunit: JMUB4039_0698.
* 2-(6'-Methylthio)hexylmalic acid <=> 3-(6'-Methylthio)hexylmalic acid (R08641, EC 4.2.1.170). Catalysed by 3-isopropylmalate/(R)-2-methylmalate dehydratase large subunit: JMUB4039_0698.
* 2-(7'-Methylthio)heptylmalic acid <=> 3-(7'-Methylthio)heptylmalic acid (R08645, EC 4.2.1.170). Catalysed by 3-isopropylmalate/(R)-2-methylmalate dehydratase large subunit: JMUB4039_0698.

[Modules complete in this genome]
* Valine/isoleucine biosynthesis, pyruvate => valine / 2-oxobutanoate => isoleucine (M00019)
* Citrate cycle, first carbon oxidation, oxaloacetate => 2-oxoglutarate (M00010)
* Leucine biosynthesis, 2-oxoisovalerate => 2-oxoisocaproate (M00432)
* Pyruvate oxidation, pyruvate => acetyl-CoA (M00307)
